Sulfur relay system - Pseudomonas sp. HN11
KEGG pathway pshn04122
Organism: Pseudomonas sp. HN11 (Prokaryotes > Bacteria > other Gammaproteobacteria > Pseudomonas)
Derived from the reference map by orthology, which does not show that the pathway is active here.
Only part of this genome's gene assignments is listed here.
Class: Genetic Information Processing > Folding, sorting and degradation

Ubiquitin and ubiquitin-like proteins (Ubls) are signalling messengers that control many cellular functions, such as cell proliferation, apoptosis, and DNA repair. It is suggested that Ub-protein modification evolved from prokaryotic sulfurtransfer systems. Molybdenum cofactor (Moco) and thiamin are sulfur-containing cofactors whose biosynthesis includes a key sulfur transfer step that uses unique sulfur carrier proteins, MoaD and ThiS. Ubiquitin, MoaD, and ThiS are all structurally related proteins whose C-termini are activated through adenylation by homologous E1-like enzymes. s2T biosynthesis may share similar chemistry with Moco and thiamin synthesis. In Saccharomyces cerevisiae, Urm1 and Uba4 function as part of a ubl protein conjugation system, though they have sequence homology to bacterial sulfur-transfer enzymes and the ability to function in sulfur transfer.

## Genes
- thiI (LVW35_01665): tRNA uracil 4-sulfurtransferase [K03151; EC 2.8.1.4]
- thiS (LVW35_27000): sulfur carrier protein [K03154]
- moaE (LVW35_04925): molybdopterin synthase catalytic subunit [K03635; EC 2.8.1.12]
- moaC (LVW35_04915): cyclic pyranopterin monophosphate synthase [K03637; EC 4.6.1.17]
- moaB (LVW35_08495): molybdopterin adenylyltransferase [K03638; EC 2.7.7.75]
- tusD (LVW35_16600): tRNA 2-thiouridine synthesizing protein D [K07235; EC 2.8.1.-]
